One subsystem of AGORA2 Klebsiella pneumoniae subsp pneumoniae KPNIH1, a genome-scale metabolic model of Klebsiella pneumoniae subsp pneumoniae KPNIH1, version 2.01: 15 reactions and 24 genes.
Reactions are grouped by the subsystem they have in other AGORA2 strains.

1. 4-amino-5-hydroxymethyl-2-methylpyrimidine synthetase
   5-amino-1-(5-phospho-D-ribosyl)imidazole + Water -> 4-Amino-5-hydroxymethyl-2-methylpyrimidine + glycolaldehyde + 0.5 O2 + hydrogenphosphate  (cytoplasm)
   Genes: KPNIH1_RS01190
   MetaNetX MNXR80464

2. hydroxymethylpyrimidine kinase (ATP), EC 2.7.1.49
   4-Amino-5-hydroxymethyl-2-methylpyrimidine + ATP -> 4-Amino-2-methyl-5-phosphomethylpyrimidine + ADP + proton  (cytoplasm)
   Genes: KPNIH1_RS18220
   MetaNetX MNXR2985

3. phosphomethylpyrimidine kinase, EC 2.7.4.7
   4-Amino-2-methyl-5-phosphomethylpyrimidine + ATP -> 2-Methyl-4-amino-5-hydroxymethylpyrimidine diphosphate + ADP  (cytoplasm)
   Genes: 1087440.3.1173_18.peg
   MetaNetX MNXR69768

4. thiamine-phosphate diphosphorylase, EC 2.5.1.3
   2-Methyl-4-amino-5-hydroxymethylpyrimidine diphosphate + 4-Methyl-5-(2-phosphoethyl)-thiazole + proton -> Diphosphate + Thiamin monophosphate  (cytoplasm)
   Genes: KPNIH1_RS01185
   MetaNetX MNXR55960

5. Thiamin Phosphatase, EC 3.1.3.1, 3.1.3.100, 3.1.3.2
   Water + Thiamin monophosphate -> hydrogenphosphate + Thiamin  (cytoplasm)
   Genes: WP_002911505.1
   KEGG R02135; MetaNetX MNXR104823

6. thiamine kinase, EC 2.7.1.89
   ATP + Thiamin -> ADP + proton + Thiamin monophosphate  (cytoplasm)
   Genes: KPNIH1_RS10235 or WP_004150819.1 or WP_004146797.1

7. thiamine-phosphate kinase, EC 2.7.4.16
   ATP + Thiamin monophosphate -> ADP + Thiamine diphosphate  (cytoplasm)
   Genes: WP_002891357.1 or KPNIH1_RS05820

8. Thiamine-phosphate diphosphorylase
   2-Methyl-4-amino-5-hydroxymethylpyrimidine diphosphate + 4-Methyl-5-[2-(phosphonooxy)ethyl]-1,3-thiazole-2-carboxylate + 2 proton <-> Carbon dioxide + Diphosphate + Thiamin monophosphate  (cytoplasm)
   Genes: 1087440.3.4957_5.peg

9. thiaminase, EC 3.5.99.2
   Water + Thiamin -> 4-Amino-5-hydroxymethyl-2-methylpyrimidine + 4-Methyl-5-(2-hydroxyethyl)-thiazole + proton  (cytoplasm)
   Genes: WP_002894749.1 or WP_004151545.1 or KPNIH1_RS07970
   MetaNetX MNXR5106

10. hydroxyethylthiazole kinase, EC 2.7.1.50
   4-Methyl-5-(2-hydroxyethyl)-thiazole + ATP -> 4-Methyl-5-(2-phosphoethyl)-thiazole + ADP + proton  (cytoplasm)
   Genes: WP_004151131.1 or KPNIH1_RS18225
   MetaNetX MNXR2946

11. 4-amino-2-methyl-5-phosphomethylpyrimidine synthetase
   5-amino-1-(5-phospho-D-ribosyl)imidazole + Water + Nicotinamide adenine dinucleotide -> 4-Amino-2-methyl-5-phosphomethylpyrimidine + 2 Formate + 3 proton + Nicotinamide adenine dinucleotide - reduced  (cytoplasm)
   MetaNetX MNXR68362

12. 4-amino-2-methyl-5-phosphomethylpyrimidine synthetase
   5-amino-1-(5-phospho-D-ribosyl)imidazole + S-Adenosyl-L-methionine -> 4-Amino-2-methyl-5-phosphomethylpyrimidine + carbon monoxide + 5-Deoxyadenosine + Formate + 2 proton + L-methionine  (cytoplasm)
   Genes: 1087440.3.4958_16.peg

13. tRNA uracil 4-sulfurtransferase
   Adenylyl-[ThiS protein] + S-sulfanylcysteine-[IscS protein] + Nicotinamide adenine dinucleotide phosphate - reduced <-> AMP + HS-[IscS protein] + Nicotinamide adenine dinucleotide phosphate + Thiocarboxy-[ThiS protein]  (cytoplasm)
   Genes: 1087440.3.1661_15.peg

14. Thiazole synthase
   1-deoxy-D-xylulose 5-phosphate + Iminoglycine + Thiocarboxy-[ThiS protein] <-> 2-[(2R,5Z)-2-Carboxy-4-methylthiazol-5(2H)-ylidene]ethyl phosphate + 2 Water + proton + [ThiS protein]  (cytoplasm)
   Genes: 1087440.3.4954.peg

15. thiazole phosphate synthesis
   ATP + L-cysteine + 1-deoxy-D-xylulose 5-phosphate + L-tyrosine -> 4-Hydroxy-benzyl alcohol + 4-Methyl-5-(2-phosphoethyl)-thiazole + L-alanine + AMP + Carbon dioxide + Water + proton + Diphosphate  (cytoplasm)
   Genes: WP_002908867.1 and (WP_002884183.1 or KPNIH1_RS01175) and KPNIH1_RS01180 and unknown genes and KPNIH1_RS01170
   MetaNetX MNXR69971

Genes: KPNIH1_RS01190, 1087440.3.4958_16.peg, 1087440.3.4954.peg, WP_004151131.1, KPNIH1_RS18225, KPNIH1_RS18220, 1087440.3.1173_18.peg, 1087440.3.1661_15.peg, WP_002911505.1, WP_002908867.1, WP_002884183.1, KPNIH1_RS01175, KPNIH1_RS01180, KPNIH1_RS01170, KPNIH1_RS10235, WP_004150819.1, WP_004146797.1, WP_002894749.1, WP_004151545.1, KPNIH1_RS07970, WP_002891357.1, KPNIH1_RS05820, KPNIH1_RS01185, 1087440.3.4957_5.peg

Subsystem: Thiamine metabolism